One subsystem of SRR9220317.asm1 (Gibbons-Lab/2021_microbiome_course_data), a genome-scale metabolic model of an organism or community that the file does not name: 3 reactions and 3 genes.
The model file names no subsystems; reactions are grouped by the subsystem or pathway that their identifiers have in BiGG, VMH, KEGG or MetaCyc, so a group may be only a fragment of its pathway.

reaction | equation | compartment | EC | gene rule | PMID
E N-acetyl-L,L-diaminopimelate aminotransferase | L-Glutamate + N-Acetyl-L-2-amino-6-oxopimelate ⇌ 2-Oxoglutarate + N6-Acetyl-LL-2,6-diaminoheptanedioate | cytosol | 2.6.1.- | k141_7_276 | -
N-acetyl-L,L-diaminopimelate deacetylase | H2O + N6-Acetyl-LL-2,6-diaminoheptanedioate ⇌ LL-2,6-Diaminoheptanedioate + Acetate | cytosol | 3.5.1.47 | k141_26_150 | -
Dihydrodipicolinate reductase (NADH) reversible | 2,3-Dihydrodipicolinate + H+ + NADH → NAD+ + 2,3,4,5-Tetrahydrodipicolinate | cytosol | 1.3.1.26 | k141_13_9 | -

Subsystem: Lysine biosynthesis